Nicotinate and nicotinamide metabolism in Lactobacillus crispatus
Subsystem of Lactobacillus crispatus 125-2-CHN (Tjmoutinho/Lactobacillus), a genome-scale metabolic model of Lactobacillus crispatus. It holds 8 reactions and 7 genes.
The model file names no subsystems; reactions are grouped by the subsystem or pathway that their identifiers have in BiGG, VMH, KEGG or MetaCyc, so a group may be only a fragment of its pathway.

- H2O + Nicotinamide → NH3 + Niacin in the cytosol. Nicotinamide amidohydrolase (EC 3.5.1.19, 3.5.1.4), encoded by 575595_._3_._peg_._395.
- PPi + Nicotinate ribonucleotide ⇌ PRPP + Niacin in the cytosol. Nicotinate D-ribonucleotide:diphosphate phosphoribosyltransferase (EC 2.4.2.11), encoded by 575595_._3_._peg_._2035.
- H+ + PRPP + Quinolinate → CO2 + PPi + Nicotinate ribonucleotide in the cytosol. Nicotinate-nucleotide:pyrophosphate phosphoribosyltransferase (carboxylating) (EC 2.4.2.19), encoded by 575595_._3_._peg_._1600.
- ATP + Nicotinate ribonucleotide ⇌ PPi + Deamido-NAD in the cytosol. ATP:nicotinamide-nucleotide adenylyltransferase (EC 2.7.7.1, 2.7.7.18), encoded by 575595_._3_._peg_._807 or 575595_._3_._peg_._807.
- ATP + NH3 + Deamido-NAD → NAD + PPi + AMP + 2 H+ in the cytosol. deamido-NAD+:ammonia ligase (AMP-forming) (EC 6.3.1.5, 6.3.5.1), encoded by 575595_._3_._peg_._2034.
- ATP + N-Ribosylnicotinamide ⇌ ADP + H+ + Nicotinamide ribonucleotide in the cytosol. ATP:N-ribosylnicotinamide 5'-phosphotransferase (EC 2.7.1.22), encoded by 575595_._3_._peg_._487.
- ATP + Nicotinamide ribonucleotide ⇌ NAD + PPi in the cytosol. ATP:nicotinamide-nucleotide adenylyltransferase (EC 2.7.7.1, 2.7.7.18), encoded by 575595_._3_._peg_._807.
- ATP + NAD ⇌ NADP + ADP + H+ in the cytosol. ATP:NAD+ 2'-phosphotransferase (EC 2.7.1.23), encoded by 575595_._3_._peg_._20.